Reactions with no subsystem in an organism or community that the file does not name (part 4 of 4)
Subsystem of bin_024 (David-Lee86/min-com-choc), a genome-scale metabolic model of an organism or community that the file does not name. It holds 746 reactions and 593 genes.

- D-tagatofuranose 6-phosphate ⇌ keto-D-tagatose 6-phosphate in the cytosol. RXN-16992, no gene assigned.
- 6-O-trans-methoxy-mycolyl-trehalose 6-phosphate + H2O → trehalose-trans-methoxy-mono-mycolate + phosphate in the cytosol. 6-O-trans-methoxy-mycolyl-trehalose-6-phosphatase, encoded by bin_024_contig66_3946_5199_+.
- ATP [cytosol] + a ferric hydroxamate complex [extracellular] + H2O [cytosol] → ADP [cytosol] + phosphate [cytosol] + a ferric hydroxamate complex [cytosol] + H+ [cytosol]. ABC-11-RXN.cp, encoded by (bin_024_contig7_39354_40196_-) or (bin_024_contig65_93793_94551_+) or (bin_024_contig51_98154_98936_-) or (bin_024_contig52_161166_161948_-).
- 6-O-cis-methoxy-mycolyl-trehalose 6-phosphate + H2O → trehalose-cis-methoxy-mono-mycolate + phosphate in the cytosol. 6-O-cis-methoxy-mycolyl-trehalose-6-phosphatase, encoded by bin_024_contig66_3946_5199_+.
- ATP [cytosol] + iron(III)-enterobactin complex [extracellular] + H2O [cytosol] → ADP [cytosol] + phosphate [cytosol] + iron(III)-enterobactin complex [cytosol] + H+ [cytosol]. ABC-10-RXN.cp, encoded by (bin_024_contig7_39354_40196_-) or (bin_024_contig65_93793_94551_+) or (bin_024_contig51_98154_98936_-) or (bin_024_contig52_161166_161948_-).
- 6-O-trans-keto-mycolyl-trehalose 6-phosphate + H2O → trehalose-trans-keto-mono-mycolate + phosphate in the cytosol. 6-O-trans-keto-mycolyl-trehalose-6-phosphatase, encoded by bin_024_contig66_3946_5199_+.
- D-threo-isocitrate + NADP+ ⇌ oxalosuccinate + NADPH + H+ in the cytosol. isocitrate dehydrogenase (NADP+), no gene assigned.
- ATP [cytosol] + iron(III) dicitrate [extracellular] + H2O [cytosol] → ADP [cytosol] + phosphate [cytosol] + iron(III) dicitrate [cytosol] + H+ [cytosol]. Fe(III)dicitrate-ABC transport, encoded by (bin_024_contig7_39354_40196_-) or (bin_024_contig65_93793_94551_+) or (bin_024_contig51_98154_98936_-) or (bin_024_contig52_161166_161948_-).
- H+ + (S)-2,3,4,5-tetrahydrodipicolinate + H2O ⇌ L-α-amino-ε-keto-pimelate in the cytosol. rxn03012, no gene assigned.
- 6-O-α-mycolyl-trehalose 6-phosphate + H2O → α, α'-trehalose 6-α-mycolate + phosphate in the cytosol. 6-O-mycolyl-trehalose-6-phosphatase, encoded by bin_024_contig66_3946_5199_+.
- α-D-ribofuranose ⇌ β-D-ribofuranose in the cytosol. RXN-14904, no gene assigned.
- β-D-ribofuranose ⇌ aldehydo-D-ribose in the cytosol. ribose pyranase, no gene assigned.
- aldehydo-D-ribose ⇌ D-ribopyranose in the cytosol. RXN-14883, no gene assigned.
- hydrosulfide ⇌ S2- + H+ in the cytosol. RXN-22287, no gene assigned.
- glutarate semialdehyde + NADP+ + H2O ⇌ glutarate + NADPH + 2 H+ in the cytosol. RXN-8182, encoded by (bin_024_contig44_60889_61782_-) or (bin_024_contig66_10888_11073_+) or (bin_024_contig115_2_349_-) or (bin_024_contig66_9642_10835_+) or (bin_024_contig115_354_740_-) or (bin_024_contig111_16931_18415_-).
- a peptidoglycan + H2O → a peptidoglycan with N-acetyl-β-D-glucosamine at the reducing end + a peptidoglycan with N-acetylmuramoyl-pentapeptide at the non-reducing end in the cytosol. RXN-22591, encoded by (bin_024_contig65_219953_222169_+) or (bin_024_contig52_158055_160043_-) or (bin_024_contig51_94980_95402_-) or (bin_024_contig51_95359_97131_-).
- aldehydo-D-mannose → β-D-mannopyranose in the cytosol. RXN-14501, no gene assigned.
- a peptidoglycan (L. plantarum) + H2O → a peptidoglycan with N-acetyl-β-D-glucosamine at the reducing end (L. plantarum) + a peptidoglycan with N-acetylmuramoyl-pentadepsipeptide at the non-reducing end (L. plantarum) in the cytosol. RXN-22612, encoded by (bin_024_contig65_219953_222169_+) or (bin_024_contig52_158055_160043_-) or (bin_024_contig51_94980_95402_-) or (bin_024_contig51_95359_97131_-).
- N-acetyl-β-D-glucosaminyl-(1 → 4)-N-acetyl-β-D-muramate + H2O → N-acetyl-β-D-glucosamine + N-acetyl-D-muramate in the cytosol. RXN-21432, encoded by (bin_024_contig65_219953_222169_+) or (bin_024_contig52_158055_160043_-) or (bin_024_contig51_94980_95402_-) or (bin_024_contig51_95359_97131_-).
- N,N',N''-triacetylchitotriose + H2O → N,N'-diacetylchitobiose + N-Acetyl-D-glucosamine in the cytosol. chitotriose β-N-acetylglucosaminidase, encoded by (bin_024_contig65_219953_222169_+) or (bin_024_contig52_158055_160043_-) or (bin_024_contig51_94980_95402_-) or (bin_024_contig51_95359_97131_-).
- N,N'-diacetylchitobiose + H2O → 2 N-Acetyl-D-glucosamine in the cytosol. N,N'-diacetylchitobiose β-N-acetylglucosaminidase, encoded by (bin_024_contig65_219953_222169_+) or (bin_024_contig52_158055_160043_-) or (bin_024_contig51_94980_95402_-) or (bin_024_contig51_95359_97131_-).
- an N-acetyl-β-D-hexosaminide + H2O → an N-acetyl-β-D-hexosamine + an alcohol in the cytosol. 3.2.1.52-RXN, encoded by (bin_024_contig65_219953_222169_+) or (bin_024_contig52_158055_160043_-) or (bin_024_contig51_94980_95402_-) or (bin_024_contig51_95359_97131_-).
- 3-(4-hydroxyphenyl)pyruvate + H+ → (4-hydroxyphenyl)acetaldehyde + CO2 in the cytosol. 4-hydroxyphenylpyruvate carboxy-lyase, no gene assigned.
- S-adenosyl-L-methionine ⇌ (R)-S-adenosyl-L-methionine in the cytosol. RXN-20459, no gene assigned.
- β-D-tagatopyranose ⇌ keto-D-tagatose in the cytosol. RXN-22723, no gene assigned.
- D-tagatofuranose ⇌ keto-D-tagatose in the cytosol. RXN-14810, no gene assigned.
- D-glucono-1,5-lactone [extracellular] + 2 e- [cytosol] + 2 H+ [extracellular] → D-glucopyranose [extracellular]. RXN0-6372, no gene assigned.
- 3-phenyl-2-oxopropanoate ⇌ enol-phenylpyruvate in the cytosol. Phenylpyruvate keto-enol-isomerase, no gene assigned.
- L-sorbosone → L-sorbosone 1,4-lactone in the cytosol. RXN-8780, no gene assigned.
- ATP + a double stranded DNA + H2O → a double stranded DNA with 5'-terminal phosphate + ADP + phosphate in the cytosol. ATP-dependent DNase, encoded by (bin_024_contig90_18567_20315_+) or (bin_024_contig54_9651_10103_+) or (bin_024_contig54_10433_10699_+) or (bin_024_contig90_20831_21010_+) or (bin_024_contig54_10881_12191_+) or (bin_024_contig90_17968_18534_+) or (bin_024_contig90_17679_17963_+) or (bin_024_contig90_20470_20763_+) or (bin_024_contig110_5391_5585_+).
- hydrogen selenide ⇌ selenide + 2 H+ in the cytosol. RXN-22285, no gene assigned.
- H2O + 2-phosphoglycolate → glycolate + phosphate in the cytosol. 2-Phosphoglycolate phosphohydrolase, encoded by bin_024_contig51_87498_88160_-.
- dihydrogen phosphate ⇌ phosphate + H+ in the cytosol. RXN-22388, no gene assigned.
- S-adenosyl-L-methionine + an adenine in DNA → S-adenosyl-L-homocysteine + an N6-methyladenine in DNA + H+ in the cytosol. modification methylase, encoded by (bin_024_contig54_6806_7597_+) or (bin_024_contig110_4735_4992_+) or (bin_024_contig54_5433_6188_+) or (bin_024_contig110_2695_3054_+) or (bin_024_contig73_19447_20277_+) or (bin_024_contig94_28659_29462_-) or (bin_024_contig110_4063_4623_+) or (bin_024_contig90_15595_16092_+) or (bin_024_contig90_16122_16439_+) or (bin_024_contig90_14912_15424_+) or (bin_024_contig110_3059_3814_+).
- 4-imidazolone-5-propanoate + H2O → formyl-L-isoglutamine in the cytosol. rxn11596, no gene assigned.
- formyl-L-isoglutamine + H2O → L-isoglutamine + formate in the cytosol. RXN-7592, no gene assigned.
- ammonia + H+ ⇌ ammonium in the cytosol. RXN-11811, no gene assigned.
- keto-D-fructose 6-phosphate ⇌ β-D-fructofuranose 6-phosphate in the cytosol. RXN-14812, no gene assigned.
- 2-oxopent-4-enoate ⇌ (2Z)-2-hydroxypenta-2,4-dienoate in the cytosol. RXN-7282, no gene assigned.
- (2Z)-2-hydroxypenta-2,4-dienoate ⇌ (3E)-2-oxopent-3-enoate in the cytosol. RXN-13459, encoded by bin_024_contig70_3154_3390_-.
- H2O + D-sedoheptulose 1,7-bisphosphate → D-sedoheptulose 7-phosphate + phosphate in the cytosol. Sedoheptulose 1,7-bisphosphate 1-phosphohydrolase, encoded by (bin_024_contig52_124141_124989_+) or (bin_024_contig51_50786_51634_+).
- α-D-glucose 6-phosphate ⇌ β-D-glucose 6-phosphate in the cytosol. alpha-D-Glucose 6-phosphate ketol-isomerase, no gene assigned.
- GTP + H2O → H+ + GDP + phosphate in the cytosol. GTP phosphohydrolase (vesicle-releasing), encoded by bin_024_contig109_9605_10114_+.
- 2'-deoxyadenosine + H2O + H+ → 2'-deoxyinosine + ammonium in the cytosol. Deoxyadenosine aminohydrolase, encoded by (bin_024_contig1_50236_50448_+) or (bin_024_contig59_23367_23906_-) or (bin_024_contig87_58293_59417_+) or (bin_024_contig1_50507_51319_+) or (bin_024_contig1_49761_50117_+) or (bin_024_contig59_22444_23331_-) or (bin_024_contig51_108693_109451_-).
- a reduced factor 420 + NADP+ ⇌ an oxidized factor 420 + NADPH + H+ in the cytosol. 8-OH-5dFl:NADPH oxidoreductase, encoded by (bin_024_contig9_45922_46572_-) or (bin_024_contig109_7526_8125_+).
- aldehydo-D-mannose ⇌ D-Mannose in the cytosol. RXN-14500, no gene assigned.
- S-(2-hydroxyacyl)glutathione + H2O → glutathione + a 2-hydroxy carboxylate + H+ in the cytosol. RXN-7919, encoded by bin_024_contig75_26148_26681_+.
- ATP + adenosylcobyrate + (R)-1-aminopropan-2-ol → H+ + ADP + phosphate + adenosylcobinamide in the cytosol. CbiB, encoded by bin_024_contig65_78291_79214_-.
- adenosylcobinamide + GTP → adenosyl-cobinamide phosphate + GDP + H+ in the cytosol. rxn04413, encoded by bin_024_contig65_61377_61796_+.
- a purine ribonucleoside 5'-triphosphate + adenosylcobinamide → adenosyl-cobinamide phosphate + a purine ribonucleoside 5'-diphosphate + H+ in the cytosol. AdoCbi kinase/AdoCbi-phosphate guanylyltransferase, encoded by bin_024_contig65_61377_61796_+.
- (S)-4-hydroxy-2-oxopentanoate → (2Z)-2,4-dihydroxypent-2-enoate in the cytosol. RXN-13460, no gene assigned.
- 2-oxoglutaramate → 2-hydroxy-5-oxoproline in the cytosol. RXN-15651, no gene assigned.
- 2 ATP + 2 cob(II)alamin-[CblC-CblD complex] + a [reduced flavoprotein] + 2 an apo-["base-off/His-on" B12-enzyme] → 2 a holo-["base-off/His-on" B12-enzyme] + 2 triphosphate + an [oxidized flavoprotein] + 2 a [cyanocobalamin reductase CblC] + 2 a [cobalamin trafficking protein CblD] in the cytosol. RXN-19368, encoded by bin_024_contig65_76025_76633_+.
- adenosylcob(III)alamin-[corrinoid adenosyltranferase] + an apo-["base-off/His-on" B12-enzyme] + H+ → a holo-["base-off/His-on" B12-enzyme] + a in the cytosol. RXN-19365, no gene assigned.
- cob(II)alamin-[CblC-CblD complex] + a → cob(II)alamin-[corrinoid adenosyltranferase] + a [cyanocobalamin reductase CblC] + a [cobalamin trafficking protein CblD] in the cytosol. RXN-19349, no gene assigned.
- 4-(methylsulfanyl)-2-oxobutanoate + hydroxyl radical → ethene + methanethiol + 2 CO2 in the cytosol. RXN-12539, no gene assigned.
- 7,8-dihydromonapterin → glycolaldehyde + 6-(hydroxymethyl)-7,8-dihydropterin in the cytosol. RXN-10857, encoded by (bin_024_contig52_108166_109053_-) or (bin_024_contig51_33465_34304_-) or (bin_024_contig84_32911_33798_-).
- NAD+ + D-mannitol → keto-D-fructose + NADH + H+ in the cytosol. D-Mannitol:NAD+ 2-oxidoreductase, encoded by (bin_024_contig1_42480_42824_+) or (bin_024_contig87_31765_33243_+) or (bin_024_contig59_27039_28550_-) or (bin_024_contig1_42860_44191_+).
- keto-D-fructose → β-D-fructofuranose in the cytosol. RXN-14515, no gene assigned.
- keto-D-fructose + L-lysine → N6-(D-glucosyl)-L-lysine + H2O in the cytosol. RXN-20900, no gene assigned.
- 2 ATP + 2 cob(II)inamide + a [reduced flavoprotein] → 2 adenosylcobinamide + 2 triphosphate + an [oxidized flavoprotein] + 2 H+ in the cytosol. ATP:cobinamide Cobeta-adenosyltransferase, encoded by bin_024_contig65_76025_76633_+.
- 6-[1-hydroxyethyl]-7-methyl-7,8-dihydropterin + ATP ⇌ [1-(2-amino-7-methyl-4-oxo-7,8-dihydro-3H-pteridin-6-yl)]ethyl diphosphate + AMP + H+ in the cytosol. RXN-15733, encoded by (bin_024_contig52_108166_109053_-) or (bin_024_contig51_33465_34304_-) or (bin_024_contig84_32911_33798_-).
- NADPH + H2O → (S)-NADPHX in the cytosol. RXN-20457, no gene assigned.
- 2 ATP + 2 cob(II)alamin + a [reduced flavoprotein] → 2 adenosylcobalamin + 2 triphosphate + an [oxidized flavoprotein] + 2 H+ in the cytosol. RXN-19335, encoded by bin_024_contig65_76025_76633_+.
- NADH + H2O → (S)-NADHX in the cytosol. RXN-12753, no gene assigned.
- 7,8-dihydroneopterin 3'-triphosphate → (6R)-6-pyruvoyl-5,6,7,8-tetrahydropterin + triphosphate + H+ in the cytosol. 2-Amino-4-hydroxy-6-(erythro-1,2,3-trihydroxypropyl), encoded by (bin_024_contig51_29502_30233_+) or (bin_024_contig84_31724_32257_+) or (bin_024_contig52_106979_107512_+).
- D-sorbitol + NADP+ ⇌ keto-L-sorbose + NADPH + H+ in the cytosol. D-glucitol:NADP+ oxidoreductase, encoded by (bin_024_contig1_42480_42824_+) or (bin_024_contig87_31765_33243_+) or (bin_024_contig59_27039_28550_-) or (bin_024_contig1_42860_44191_+).
- keto-L-sorbose ⇌ L-sorbopyranose in the cytosol. RXN-14811, no gene assigned.
- 2 ATP + 2 cob(II)alamin-[CblC-CblD complex] + a [reduced flavoprotein] + 2 an apo-methylmalonyl-CoA mutase → 2 adenosylcobalamin-[methylmalonyl-CoA mutase] + 2 triphosphate + an [oxidized flavoprotein] + 2 a [cyanocobalamin reductase CblC] + 2 a [cobalamin trafficking protein CblD] in the cytosol. RXN-19369, encoded by bin_024_contig65_76025_76633_+.
- 2-dehydro-3-deoxy-D-octonate ⇌ 3-deoxy-α-D-manno-2-octulosonate in the cytosol. RXN-18392, no gene assigned.
- adenosylcob(III)alamin-[corrinoid adenosyltranferase] + an apo-methylmalonyl-CoA mutase + H+ → adenosylcobalamin-[methylmalonyl-CoA mutase] + a in the cytosol. RXN-19364, no gene assigned.
- a [protein]-L-glutamine + H2O ⇌ a [protein]-α-L-glutamate + ammonium in the cytosol. destabilase, encoded by (bin_024_contig84_20450_21514_-) or (bin_024_contig52_95703_96596_-) or (bin_024_contig51_18151_18675_-) or (bin_024_contig51_18699_19106_-).
- S-adenosyl-L-methionine + a [protein]-α-L-glutamate → S-adenosyl-L-homocysteine + a [protein]-L-glutamate-O5-methyl-ester in the cytosol. CHER-RXN, encoded by bin_024_contig51_19167_20045_-.
- a [protein]-L-glutamate-O5-methyl-ester + H2O → a [protein]-α-L-glutamate + methanol + H+ in the cytosol. CheB methylesterase, encoded by (bin_024_contig84_20450_21514_-) or (bin_024_contig52_95703_96596_-) or (bin_024_contig51_18151_18675_-) or (bin_024_contig51_18699_19106_-).
- methanol + hydrogen peroxide → formaldehyde + 2 H2O in the cytosol. Hydorogen-peroxide:hydrogen-peroxide oxidoreductase, encoded by bin_024_contig10_3895_4914_+.
- ATP [cytosol] + L-lysine [extracellular] + H2O [cytosol] → ADP [cytosol] + phosphate [cytosol] + L-lysine [cytosol] + H+ [cytosol]. L-Lysine-ABC transport, encoded by (bin_024_contig84_2504_2932_-) or (bin_024_contig52_77753_78181_-) or (bin_024_contig84_2929_3294_-) or (bin_024_contig51_1425_1772_-) or (bin_024_contig52_78178_78543_-).
- L-lysine → L-β-lysine in the cytosol. L-Lysine 2,3-aminomutase, encoded by bin_024_contig97_4924_5973_-.
- a cytidine34 in tRNAIle2 + L-lysine + ATP → a lysidine34 in tRNAIle2 + AMP + diphosphate + 2 H+ in the cytosol. L-lysine:[tRNAIle2]-cytidine34 ligase (AMP-forming), encoded by bin_024_contig68_13673_14833_+.
- ATP [cytosol] + L-histidine [extracellular] + H2O [cytosol] → ADP [cytosol] + phosphate [cytosol] + L-histidine [cytosol] + H+ [cytosol]. L-Histidine-ABC transport, encoded by (bin_024_contig84_2504_2932_-) or (bin_024_contig52_77753_78181_-) or (bin_024_contig84_2929_3294_-) or (bin_024_contig51_1425_1772_-) or (bin_024_contig52_78178_78543_-).
- H2O [cytosol] + a polar amino acid [extracellular] + ATP [cytosol] → phosphate [cytosol] + a polar amino acid [cytosol] + ADP [cytosol]. L-Glutamate-ABC transport, encoded by (bin_024_contig84_2504_2932_-) or (bin_024_contig52_77753_78181_-) or (bin_024_contig84_2929_3294_-) or (bin_024_contig51_1425_1772_-) or (bin_024_contig52_78178_78543_-).
- ATP [cytosol] + L-ornithine [extracellular] + H2O [cytosol] → ADP [cytosol] + phosphate [cytosol] + L-ornithine [cytosol] + H+ [cytosol]. L-Ornithine-ABC transport, encoded by (bin_024_contig84_2504_2932_-) or (bin_024_contig52_77753_78181_-) or (bin_024_contig84_2929_3294_-) or (bin_024_contig51_1425_1772_-) or (bin_024_contig52_78178_78543_-).
- 1D-myo-inositol 4-monophosphate + H2O → myo-inositol + phosphate in the cytosol. myo-Inositol 4-phosphate phosphahydrolase, encoded by (bin_024_contig97_2836_3663_-) or (bin_024_contig93_49371_49829_-) or (bin_024_contig7_85624_86418_+).
- ATP [cytosol] + L-aspartate [extracellular] + H2O [cytosol] → ADP [cytosol] + L-aspartate [cytosol] + phosphate [cytosol] + H+ [cytosol]. L-Aspartate-ABC transport, encoded by (bin_024_contig84_2504_2932_-) or (bin_024_contig52_77753_78181_-) or (bin_024_contig84_2929_3294_-) or (bin_024_contig51_1425_1772_-) or (bin_024_contig52_78178_78543_-).
- O-ureido-L-homoserine + L-aspartate + ATP → H+ + canavaninosuccinate + AMP + diphosphate in the cytosol. RXN-10, encoded by (bin_024_contig42_2195_2884_+) or (bin_024_contig42_3011_3427_+).
- ATP + L-aspartate + ammonia → diphosphate + AMP + L-asparagine in the cytosol. L-Aspartate:ammonia ligase (AMP-forming), no gene assigned.
- ATP + 5-amino-1-(5-phospho-D-ribosyl)imidazole-4-carboxylate + L-aspartate → H+ + ADP + phosphate + 5'-phosphoribosyl-4-(N-succinocarboxamide)-5-aminoimidazole in the cytosol. 1-(5-Phosphoribosyl)-5-amino-4-carboxyimidazole:L-aspartate ligase, encoded by bin_024_contig5_4746_5066_+.
- ATP [cytosol] + L-glutamate [extracellular] + H2O [cytosol] → ADP [cytosol] + phosphate [cytosol] + L-glutamate [cytosol] + H+ [cytosol]. L-Glutamate-ABC transport, encoded by (bin_024_contig84_2504_2932_-) or (bin_024_contig52_77753_78181_-) or (bin_024_contig84_2929_3294_-) or (bin_024_contig51_1425_1772_-) or (bin_024_contig52_78178_78543_-).
- ATP [cytosol] + L-glutamine [extracellular] + H2O [cytosol] → ADP [cytosol] + phosphate [cytosol] + L-glutamine [cytosol] + H+ [cytosol]. L-Glutamine-ABC transport, encoded by (bin_024_contig84_2504_2932_-) or (bin_024_contig52_77753_78181_-) or (bin_024_contig84_2929_3294_-) or (bin_024_contig51_1425_1772_-) or (bin_024_contig52_78178_78543_-).
- a dextran + H2O → a dextran fragment in the cytosol. 1,6-alpha-D-glucan 6-glucanohydrolase, encoded by bin_024_contig108_28193_30028_+.
- 1D-myo-inositol 2-monophosphate + H2O → myo-inositol + phosphate in the cytosol. RXN-10949, encoded by (bin_024_contig97_2836_3663_-) or (bin_024_contig93_49371_49829_-) or (bin_024_contig7_85624_86418_+).
- ATP [cytosol] + L-arginine [extracellular] + H2O [cytosol] → ADP [cytosol] + phosphate [cytosol] + L-arginine [cytosol] + H+ [cytosol]. L-Arginine-ABC transport, encoded by (bin_024_contig84_2504_2932_-) or (bin_024_contig52_77753_78181_-) or (bin_024_contig84_2929_3294_-) or (bin_024_contig51_1425_1772_-) or (bin_024_contig52_78178_78543_-).
- an organic hydroperoxide + NADH + H+ → an alcohol + H2O + NAD+ in the cytosol. R4-RXN, encoded by (bin_024_contig52_152209_152853_+) or (bin_024_contig87_59585_60148_+) or (bin_024_contig1_30219_30872_-) or (bin_024_contig53_39697_40191_+) or (bin_024_contig51_84987_85301_+).
- H2O + 1D-myo-inositol 1-monophosphate → myo-inositol + phosphate in the cytosol. myo-Inositol 1-phosphate phosphahydrolase, encoded by (bin_024_contig97_2836_3663_-) or (bin_024_contig93_49371_49829_-) or (bin_024_contig7_85624_86418_+).
- 2 S-adenosyl-L-methionine + precorrin-6B → precorrin-8x + 2 S-adenosyl-L-homocysteine + CO2 + H+ in the cytosol. S-Adenosyl-L-methionine:1-precorrin-6Y C5,15-methyltransferase, encoded by (bin_024_contig65_71223_72065_+) or (bin_024_contig65_72154_72444_+).
- a reduced + NAD+ → an oxidized + NADH + H+ in the cytosol. RXN-20691, no gene assigned.
- a myo-inositol monophosphate + H2O → myo-inositol + phosphate in the cytosol. myo-Inositol 1-phosphate phosphahydrolase, encoded by (bin_024_contig97_2836_3663_-) or (bin_024_contig93_49371_49829_-) or (bin_024_contig7_85624_86418_+).
- a 27-hydroxyoctacosanoyl-[acp] + α-Kdo-(2->4)-α-Kdo-(2→6)-lipid IVA (Brucella) → α-Kdo-(2->4)-α-Kdo-(2->6)-(27-hydroxyoctacosanoyl)-lipid IVA (Brucella) + a soluble [acyl-carrier protein] in the cytosol. RXN2B4Q-66, encoded by (bin_024_contig51_107550_108476_-) or (bin_024_contig71_6136_7164_+).
- wound RNA + ATP + H2O → an unwound RNA + ADP + phosphate + H+ in the cytosol. ATP phosphohydrolase (protein-secreting), encoded by (bin_024_contig95_1_1710_+) or (bin_024_contig59_1_894_-) or (bin_024_contig58_818_3097_-) or (bin_024_contig108_45485_46156_+) or (bin_024_contig78_11344_12825_-) or (bin_024_contig108_25_1341_-) or (bin_024_contig17_19133_20212_+) or (bin_024_contig59_896_1819_-) or (bin_024_contig87_17573_19207_-) or (bin_024_contig13_6682_7986_+) or (bin_024_contig118_1449_3263_-) or (bin_024_contig87_16941_17399_-) or (bin_024_contig108_44769_45572_+) or (bin_024_contig78_12509_13132_-).
- a palmitoyl-[acp] + α-Kdo-(2->4)-α-Kdo-(2->6)-lipid IVA (P. gingivalis) → P. gingivalis Kdo2-lipid A (penta-acylated, bis-phosphorylated) + a soluble [acyl-carrier protein] in the cytosol. RXN-22250, encoded by (bin_024_contig51_107550_108476_-) or (bin_024_contig71_6136_7164_+).
- 1D-myo-inositol 6-monophosphate + H2O → myo-inositol + phosphate in the cytosol. RXN-10949, encoded by (bin_024_contig97_2836_3663_-) or (bin_024_contig93_49371_49829_-) or (bin_024_contig7_85624_86418_+).
- 1D-myo-inositol 5-monophosphate + H2O → myo-inositol + phosphate in the cytosol. RXN-10953, encoded by (bin_024_contig97_2836_3663_-) or (bin_024_contig93_49371_49829_-) or (bin_024_contig7_85624_86418_+).
- S-adenosyl-L-methionine + cobalt-precorrin-2 → S-adenosyl-L-homocysteine + cobalt-precorrin-3 in the cytosol. S-adenosyl-L-methionine:cobalt-factor-II C20-methyltransferase, encoded by bin_024_contig65_68985_69710_+.
- ATP → cyclic-AMP + diphosphate in the cytosol. ATP pyrophosphate-lyase (cyclizing), encoded by (bin_024_contig106_7758_8912_-) or (bin_024_contig106_8929_10077_-).
- cyclic-AMP + H2O → H+ + AMP in the cytosol. 3',5'-cyclic-AMP phosphodiesterase, encoded by bin_024_contig98_7792_8469_+.
- a stearoyl-[acp] + α-Kdo-(2->4)-α-Kdo-(2->6)-lipid IVA (H. pylori) → α-Kdo-(2->4)-α-Kdo-(2->6)-(octadecanoyl)-lipid IVA (H. pylori) + a soluble [acyl-carrier protein] in the cytosol. RXN2DNV-6, encoded by (bin_024_contig51_107550_108476_-) or (bin_024_contig71_6136_7164_+).
- 4-nitrophenyl phosphate + H2O → 4-nitrophenol + phosphate + H+ in the cytosol. phosphatase, encoded by (bin_024_contig64_37776_38090_+) or (bin_024_contig64_38123_38278_+).
- a [lipoyl-carrier protein]-N6-[(R)-dihydrolipoyl]-L-lysine + an organic hydroperoxide → a [lipoyl-carrier protein]-N6-[(R)-lipoyl]-L-lysine + H2O + an alcohol in the cytosol. RXN-20690, encoded by (bin_024_contig52_152209_152853_+) or (bin_024_contig87_59585_60148_+) or (bin_024_contig1_30219_30872_-) or (bin_024_contig53_39697_40191_+) or (bin_024_contig51_84987_85301_+).
- a palmitoyl-[acp] + α-Kdo-(2->4)-α-Kdo-(2→6)-lipid IVA (Brucella) → α-Kdo-(2->4)-α-Kdo-(2->6)-(palmitoyl)-lipid IVA (Brucella) + a soluble [acyl-carrier protein] in the cytosol. RXN2B4Q-56, encoded by (bin_024_contig51_107550_108476_-) or (bin_024_contig71_6136_7164_+).
- L-xylulose + ATP ⇌ H+ + L-xylulose 5-phosphate + ADP in the cytosol. ATP:L-xylulose 5-phosphotransferase, encoded by bin_024_contig7_51094_52641_-.
- 1-aminocyclopropane-1-carboxylate ⇌ (2Z)-2-aminobut-2-enoate + H+ in the cytosol. RXN-15149, no gene assigned.
- (2Z)-2-aminobut-2-enoate → 2-iminobutanoate in the cytosol. RXN-15121, no gene assigned.
- 2-iminobutanoate + H2O + H+ → 2-oxobutanoate + ammonium in the cytosol. RXN-15123, no gene assigned.
- H2O + 1-aminocyclopropane-1-carboxylate → ammonium + 2-oxobutanoate in the cytosol. 1-Aminocyclopropane-1-carboxylate endolyase (deaminating), encoded by bin_024_contig51_104598_105614_-.
- a β-D-fructofuranoside + H2O → β-D-fructofuranose + a glycoside in the cytosol. RXN-9985, encoded by (bin_024_contig106_3218_3499_-) or (bin_024_contig106_3990_4358_-) or (bin_024_contig106_2751_3152_-) or (bin_024_contig106_3613_3993_-).
- H2O + a nucleoside triphosphate → phosphate + a nucleoside diphosphate + H+ in the cytosol. nucleoside-triphosphatase, encoded by bin_024_contig9_92_664_-.
- a single-stranded RNA + phosphate ⇌ a single-stranded RNA + a nucleoside diphosphate in the cytosol. 2.7.7.8-RXN, encoded by (bin_024_contig52_63308_64576_-) or (bin_024_contig52_64989_65462_-).
- a ribonucleic acid + phosphate ⇌ a ribonucleic acid + a nucleoside diphosphate in the cytosol. TRNA-NUCLEOTIDYLTRANSFERASE-RXN, encoded by bin_024_contig9_37481_38263_+.
- a ribonucleic acid + H2O → an [RNA]-3'-ribonucleoside-3'-phosphate + a 5'-hydroxy-ribonucleotide-3'-[RNA] + H+ in the cytosol. Escherichia coli ribonuclease I', encoded by bin_024_contig106_11748_12296_-.
- a ribonucleic acid → an [RNA]-3'-ribonucleoside-2',3'-cyclophosphate + a 5'-hydroxy-ribonucleotide-3'-[RNA] in the cytosol. RXN-19924, no gene assigned.
- an [RNA]-3'-ribonucleoside-2',3'-cyclophosphate + H2O → an [RNA]-3'-ribonucleoside-3'-phosphate + H+ in the cytosol. RXN-17911, no gene assigned.
- an [RNA]-3'-ribonucleoside-2',3'-cyclophosphate + H2O → an [RNA]-3'-ribunucleoside-2'-phosphate + H+ in the cytosol. RXN-15952, encoded by bin_024_contig74_1762_2325_+.
- N-ethylglycine + H2O + dioxygen + H+ → glyoxylate + ethylamine + hydrogen peroxide in the cytosol. N-ethylglycine:oxygen oxidoreductase (deaminating), encoded by bin_024_contig19_8393_9361_-.
- L-erythrulose 1-phosphate ⇌ D-erythrulose 4-phosphate in the cytosol. RXN-17772, encoded by (bin_024_contig81_73092_73766_+) or (bin_024_contig7_47370_48152_-).
- H+ + 2-iminoacetate + H2O → glyoxylate + ammonium in the cytosol. RXN-13329, no gene assigned.
- sarcosine + H2O + dioxygen → glyoxylate + methylamine + hydrogen peroxide in the cytosol. sarcosine:oxygen oxidoreductase (deaminating), encoded by bin_024_contig19_8393_9361_-.
- histidinol + 2 NAD+ + H2O → L-histidine + 2 NADH + 3 H+ in the cytosol. L-Histidinol:NAD+ oxidoreductase, encoded by bin_024_contig4_8490_9788_+.
- a generic polynucleotide substrate + H2O → a 5'-phosphomononucleotide + a 5'-phosphooligonucleotide in the cytosol. Serratia marcescens nuclease, encoded by bin_024_contig7_3724_4659_-.
- ubiquinone-6 + 2 H+ + 2 e- → ubiquinol-6 in the cytosol. RXN0-5244-yeast, no gene assigned.
- D-alanine + H2O + dioxygen → pyruvate + ammonium + hydrogen peroxide in the cytosol. D-alanine:oxygen oxidoreductase (deaminating), encoded by bin_024_contig19_8393_9361_-.
- S-adenosyl-L-methionine + a guanine527 in 16S rRNA → S-adenosyl-L-homocysteine + an N7-methylguanine527 in 16S rRNA in the cytosol. 16S rRNA (guanine527-N7)-methyltransferase, encoded by bin_024_contig4_60307_60888_-.
- 5-phospho-α-D-ribose 1,2-cyclic phosphate + H2O → H+ + α-D-ribose 1,5-bisphosphate in the cytosol. phosphoribosyl 1,2-cyclic phosphodiesterase, encoded by bin_024_contig19_3_536_+.
- 2 GTP → cyclic di-3',5'-guanylate + 2 diphosphate in the cytosol. rxn07846, encoded by (bin_024_contig7_3092_3646_+) or (bin_024_contig7_2241_3008_+).
- D-allose + ATP + H2O → D-allose + ADP + phosphate + H+ in the cytosol. D-Allose ABC transport, encoded by (bin_024_contig81_76109_77359_+) or (bin_024_contig65_41290_42876_+) or (bin_024_contig81_77419_77613_+).
- D-Galf + ATP + H2O → D-Galf + ADP + phosphate + H+ in the cytosol. D-galactofuranose ABC transporter, encoded by (bin_024_contig81_76109_77359_+) or (bin_024_contig65_41290_42876_+) or (bin_024_contig81_77419_77613_+).
- a 2'-deoxyribonucleoside + a nucleobase ⇌ a 2'-deoxyribonucleoside + a nucleobase in the cytosol. NUCLEOSIDE-DEOXYRIBOSYLTRANSFERASE-RXN, encoded by bin_024_contig17_9645_10136_+.
- a fructan + H2O → β-D-fructofuranose + a fructan in the cytosol. 3.2.1.80-RXN, encoded by (bin_024_contig4_14528_15988_-) or (bin_024_contig4_15900_16460_-).
- dGDP + an oxidized NrdH glutaredoxin-like protein + H2O ⇌ GDP + a reduced NrdH glutaredoxin-like protein in the cytosol. RXN0-748, encoded by (bin_024_contig14_571_2424_+) or (bin_024_contig66_1483_2997_-).
- UDP + a reduced NrdH glutaredoxin-like protein → dUDP + an oxidized NrdH glutaredoxin-like protein + H2O in the cytosol. RXN0-722, encoded by (bin_024_contig14_571_2424_+) or (bin_024_contig66_1483_2997_-).
- dADP + an oxidized NrdH glutaredoxin-like protein + H2O ⇌ ADP + a reduced NrdH glutaredoxin-like protein in the cytosol. RXN0-747, encoded by (bin_024_contig14_571_2424_+) or (bin_024_contig66_1483_2997_-).
- dCDP + an oxidized NrdH glutaredoxin-like protein + H2O ⇌ CDP + a reduced NrdH glutaredoxin-like protein in the cytosol. RIBONUCLEOSIDE-DIP-REDUCTII-RXN, encoded by (bin_024_contig14_571_2424_+) or (bin_024_contig66_1483_2997_-).
- a [protein]-Nπ-phospho-L-histidine + 2-phospho-D-glycerate ⇌ a [protein]-L-histidine + 2,3-diphospho-D-glycerate in the cytosol. RXN-15510, no gene assigned.
- a [protein]-L-histidine + 2,3-diphospho-D-glycerate ⇌ a [protein]-Nπ-phospho-L-histidine + 2/3-phospho-D-glycerate in the cytosol. RXN-15509, no gene assigned.
- a [protein]-Nπ-phospho-L-histidine + 2/3-phospho-D-glycerate ⇌ a [protein]-L-histidine + 2,3-diphospho-D-glycerate in the cytosol. RXN-15512, no gene assigned.
- a [protein]-L-histidine + 2,3-diphospho-D-glycerate ⇌ a [protein]-Nπ-phospho-L-histidine + 3-phospho-D-glycerate in the cytosol. RXN-15511, no gene assigned.
- a [protein]-L-histidine + ATP → a [protein]-N-phospho-L-histidine + ADP + H+ in the cytosol. 2.7.13.3-RXN, encoded by (bin_024_contig22_5807_6073_+) or (bin_024_contig29_19884_20009_+) or (bin_024_contig22_4363_5544_+) or (bin_024_contig75_34994_36814_+) or (bin_024_contig20_11995_14289_-) or (bin_024_contig102_17625_18902_+) or (bin_024_contig91_40165_41988_-) or (bin_024_contig84_23171_24058_-) or (bin_024_contig84_24265_24594_-) or (bin_024_contig36_14926_16185_-) or (bin_024_contig51_20359_22530_-).
- a PII protein + UTP → a uridylylated PII protein + diphosphate in the cytosol. PII uridylyl-transferase, encoded by (bin_024_contig73_2818_3990_-) or (bin_024_contig73_4023_4913_-).
- an [HPr protein]-Nπ-phospho-L-histidine [cytosol] + α-D-mannopyranose [extracellular] → α-D-mannopyranose 6-phosphate [cytosol] + an [HPr]-L-histidine [cytosol]. RXN-15164, encoded by bin_024_contig91_36954_37499_-.
- phosphoenolpyruvate + an [HPr]-L-histidine → pyruvate + an [HPr protein]-Nπ-phospho-L-histidine in the cytosol. phosphoenolpyruvate sugar phosphotransferase enzyme I, encoded by bin_024_contig91_34909_36654_-.
- an [HPr protein]-Nπ-phospho-L-histidine [cytosol] + D-mannose [extracellular] → D-mannose 6-phosphate [cytosol] + an [HPr]-L-histidine [cytosol]. RXN-15087, encoded by bin_024_contig91_36954_37499_-.
- a [PTS enzyme I]-Nπ-phospho-L-histidine + an [HPr]-L-histidine → a [PTS enzyme I]-L-histidine + an [HPr protein]-Nπ-phospho-L-histidine in the cytosol. RXN-17355, no gene assigned.
- an [HPr protein]-Nπ-phospho-L-histidine [cytosol] + aldehydo-D-mannose [extracellular] → aldehydo-D-mannose 6-phosphate [cytosol] + an [HPr]-L-histidine [cytosol]. RXN-15162, encoded by bin_024_contig91_36954_37499_-.
- phosphoenolpyruvate + an [HPr]-L-histidine → an [HPr protein]-Nπ-phospho-L-histidine + pyruvate in the cytosol. RXN-21080, no gene assigned.
- an [HPr protein]-Nπ-phospho-L-histidine [cytosol] + β-D-mannopyranose [extracellular] → β-D-mannopyranose 6-phosphate [cytosol] + an [HPr]-L-histidine [cytosol]. RXN-15165, encoded by bin_024_contig91_36954_37499_-.
- α-D-mannopyranose 6-phosphate ⇌ β-D-mannopyranose 6-phosphate in the cytosol. RXN-14815, no gene assigned.
- an [HPr protein]-Nπ-phospho-L-histidine [cytosol] + D-glucosamine [extracellular] → D-glucosamine 6-phosphate [cytosol] + an [HPr]-L-histidine [cytosol]. D-glucosamine transport via PEP:Pyr PTS, encoded by bin_024_contig91_36954_37499_-.
- a phosphorylated phosphoglucosamine mutase + D-glucosamine 6-phosphate ⇌ glucosamine 1,6-diphosphate + a phosphoglucosamine mutase in the cytosol. RXN-16424, no gene assigned.
- glucosamine 1,6-diphosphate + a phosphoglucosamine mutase ⇌ α-D-glucosamine 1-phosphate + a phosphorylated phosphoglucosamine mutase in the cytosol. RXN0-7139, no gene assigned.
- an [HPr protein]-Nπ-phospho-L-histidine + dihydroxyacetone → an [HPr]-L-histidine + glycerone phosphate in the cytosol. RXN0-7169, no gene assigned.
- phosphoenolpyruvate + a [PTS enzyme I]-L-histidine → pyruvate + a [PTS enzyme I]-Nπ-phospho-L-histidine in the cytosol. RXN-17354, no gene assigned.
- 4 a reduced plastocyanin [cytosol] + dioxygen [extracellular] + 8 H+ [extracellular] → 4 H+ [cytosol] + 4 an oxidized plastocyanin [cytosol] + 2 H2O [extracellular]. RXN1YI0-22, encoded by (bin_024_contig30_13153_13560_+) or (bin_024_contig96_3849_4547_-).
- an oxidized plastocyanin + e- → a reduced plastocyanin in the cytosol. RXN-12647, no gene assigned.
- a phosphorylated phosphoglucomutase + α-D-glucopyranose 1-phosphate ⇌ α-D-glucose 1,6-bisphosphate + a phosphoglucomutase in the cytosol. RXN-16997, no gene assigned.
- α-D-glucose 1,6-bisphosphate + a phosphoglucomutase ⇌ D-glucopyranose 6-phosphate + a phosphorylated phosphoglucomutase in the cytosol. RXN-16998, no gene assigned.
- ADP-α-D-glucose + D-glucopyranose 6-phosphate → α,α-trehalose 6-phosphate + ADP + H+ in the cytosol. RXN-761, encoded by bin_024_contig66_5375_6712_+.
- dioxygen [cytosol] + 4 a reduced cytochrome c6 [cytosol] + 8 H+ [cytosol] → 4 H+ [extracellular] + 4 an oxidized cytochrome c6 [cytosol] + 2 H2O [cytosol]. RXN-21237, encoded by (bin_024_contig30_13153_13560_+) or (bin_024_contig96_3849_4547_-).
- an oxidized cytochrome c6 + e- → a reduced cytochrome c6 in the cytosol. RXN1YI0-19, no gene assigned.
- a [DNA]-3'-hydroxyl + H2O → a [DNA]-3'-hydroxyl + a 2'-deoxyribonucleoside 5'-monophosphate in the cytosol. 3.1.11.2-RXN, encoded by (bin_024_contig23_3267_3761_+) or (bin_024_contig69_44281_44859_-) or (bin_024_contig69_44055_44273_-) or (bin_024_contig23_3820_4086_+).
- ATP + UTP + ammonia → ADP + phosphate + CTP + H+ in the cytosol. UTP:ammonia ligase(ADP-forming), no gene assigned.
- MoO3-molybdopterin cofactor + CTP + H+ → cytidylyl molybdenum cofactor (trioxo) + diphosphate in the cytosol. RXN-21564, encoded by bin_024_contig21_7876_8466_-.
- H+ + CTP + H2O → UTP + ammonium in the cytosol. CTP aminohydrolase, encoded by bin_024_contig87_36473_37024_-.
- CTP + 2 hydroxyl radical → 5-hydroxy-CTP + H2O in the cytosol. RXN0-7080, no gene assigned.
- H+ + 2-C-methyl-D-erythritol 4-phosphate + CTP ⇌ 4-(cytidine 5'-diphospho)-2-C-methyl-D-erythritol + diphosphate in the cytosol. CTP: 2-C-Methyl-D-erythritol 4-phosphate cytidylyltransferase, encoded by (bin_024_contig53_49610_50431_-) or (bin_024_contig73_43075_43803_-).
- 4-(cytidine 5'-diphospho)-2-C-methyl-D-erythritol + ATP ⇌ H+ + 2-phospho-4-(cytidine 5'-diphospho)-2-C-methyl-D-erythritol + ADP in the cytosol. ATP: 4-(Cytidine 5'-diphospho)-2-C-methyl-D-erythritol, encoded by (bin_024_contig84_18413_19159_+) or (bin_024_contig51_16050_16979_+) or (bin_024_contig52_93666_94412_+).
- 2-phospho-4-(cytidine 5'-diphospho)-2-C-methyl-D-erythritol ⇌ 2-C-methyl-D-erythritol-2,4-cyclodiphosphate + CMP in the cytosol. 2-Phospho-4-(cytidine 5'-diphospho)-2-C-methyl-D-erythritol, encoded by (bin_024_contig53_49610_50431_-) or (bin_024_contig73_43075_43803_-).
- a glucosylated glycogenin ⇌ a glycogen in the cytosol. 1,4-alpha-glucan branching enzyme, encoded by bin_024_contig114_15132_18911_+.
- a glycogen + H2O → a maltodextrin in the cytosol. RXN-4301, encoded by (bin_024_contig114_12193_13080_-) or (bin_024_contig114_10941_12329_-).
- chitin + H2O → chitin + N-Acetyl-D-glucosamine in the cytosol. D-Mannitol:NAD+ 2-oxidoreductase, encoded by (bin_024_contig65_219953_222169_+) or (bin_024_contig52_158055_160043_-) or (bin_024_contig51_94980_95402_-) or (bin_024_contig51_95359_97131_-).
- UDP-α-D-glucose + a glucosylated glycogenin ⇌ a glucosylated glycogenin + UDP in the cytosol. RXN-7668, encoded by (bin_024_contig7_83071_83718_+) or (bin_024_contig7_83861_84169_+).